Histidine metabolism in Lactobacillus taiwanensis
Subsystem of Lactobacillus taiwanensis strain 103j (Tjmoutinho/Lactobacillus), a genome-scale metabolic model of Lactobacillus taiwanensis. It holds 4 reactions and 4 genes.
The model file names no subsystems; reactions are grouped by the subsystem or pathway that their identifiers have in BiGG, VMH, KEGG or MetaCyc, so a group may be only a fragment of its pathway.

1. beta-Alanyl-N(pai)-methyl-L-histidine hydrolase, EC 3.4.13.20, 3.4.13.5
   H2O + Anserine ⇌ beta-Alanine + 1-Methylhistidine  (cytosol)
   Genes: 508451_._27_._peg_._1793

2. N-Formyl-L-aspartate amidohydrolase, EC 3.5.1.15, 3.5.1.8
   H2O + N-Formyl-L-aspartate ⇌ L-Aspartate + Formate  (cytosol)
   Genes: 508451_._27_._peg_._415

3. L-histidine carboxy-lyase (histamine-forming), EC 4.1.1.22, 4.1.1.28
   H+ + L-Histidine ⇌ CO2 + Histamine  (cytosol)
   Genes: 508451_._27_._peg_._416

4. 5-Formiminotetrahydrofolate:L-glutamate N-formiminotransferase, EC 2.1.2.5
   L-Glutamate + 5-Formiminotetrahydrofolate ⇌ Tetrahydrofolate + N-Formimino-L-glutamate  (cytosol)
   Genes: 508451_._27_._peg_._270